326523.5 (emmamglass/ProbioticsAndWomensHealth): Chloroalkane and chloroalkene degradation
Organism: Neisseria zoodegmatis
4 reactions and 6 genes.
The model file names no subsystems; reactions are grouped by the subsystem or pathway that their identifiers have in BiGG, VMH, KEGG or MetaCyc, so a group may be only a fragment of its pathway.
The model names genes by KEGG entries, such as nzo:SAMEA4504057_0298. These are probably homologs, not this organism's own genes.

- cis-3-Chloro-2-propene-1-ol + NAD <=> cis-3-Chloroallyl aldehyde + NADH + H+ in the cytosol. cis-3-Chloro-2-propene-1-ol:NAD+ oxidoreductase (EC 1.1.1.1), encoded by nzo:SAMEA4504057_0298 or nzo:SAMEA4504057_1662 or std:SPPN_10495 or nwe:SAMEA3174300_1348.
- H2O + cis-3-Chloroallyl aldehyde => cis-3-Chloroacrylic acid + 3 H+ in the cytosol. rxn06890 (EC 1.2.1.3), encoded by nzo:SAMEA4504057_1557.
- 2-Chloroethanal + H2O + NAD <=> Chloroacetic acid + NADH + 2 H+ in the cytosol. Chloroacetaldehyde:NAD+ oxidoreductase (EC 1.2.1.-, 1.2.1.3), encoded by nzo:SAMEA4504057_1557.
- Ethyne + H2O + ATP + H+ + Reducedferredoxin <=> Ethylene + ADP + Phosphate + Oxidizedferredoxin in the cytosol. Reduced Ferredoxin:Acetylene Oxidoreductase (Atp-Hydrolysing) (EC 1.18.6.1), encoded by mmq:MmarC5_1528.